Path2Models BMID000000140974: Lipoic acid metabolism
Organism: Nitrosomonas eutropha (strain C91)
4 reactions and 2 genes.
The model assigns no subsystems; reactions are grouped by the KEGG pathway of their KEGG reaction, so a group may be only a fragment of its pathway. Arrows are two-way because the pipeline did not curate directions.

reaction | equation | compartment | EC | gene rule | PMID
MNXR60506_i: protein N6-(octanoyl)lysine:sulfur sulfurtransferase | 2 5'-deoxyadenosine + 2 L-methionine zwitterion + a [lipoyl-carrier protein] N6-lipoyl-L-lysine <-> 2 S-adenosyl-L-methionine + Protein N6-(octanoyl)lysine + 2 a sulfur acceptor | intracellular | 2.8.1.8 | Neut_0757 | -
MNXR48828_i: octanoyl-[acp]:protein N6-octanoyltransferase | apoprotein + octanoyl-[acyl-carrier protein] <-> Protein N6-(octanoyl)lysine + holo-[acyl-carrier protein] | intracellular | 2.3.1.181 | Neut_0758 | -
MNXR60508_i: lipoyl-[acp]:protein N6-lipoyltransferase | holo-[acyl-carrier protein] + a [lipoyl-carrier protein] N6-lipoyl-L-lysine <-> Lipoyl-[acp] + apoprotein | intracellular | 2.3.1.181 | Neut_0758 | -
MNXR60507_i: octanoyl-[acp]:sulfur sulfurtransferase | 2 5'-deoxyadenosine + 2 L-methionine zwitterion + Lipoyl-[acp] <-> 2 S-adenosyl-L-methionine + 2 a sulfur acceptor + octanoyl-[acyl-carrier protein] | intracellular | 2.8.1.8 | Neut_0757 | -